De Novo Triacylglycerol Biosynthesis TG(i-22:0/i-22:0/i-24:0) (SMP0111674, PW112717)

Organism: Bos taurus
Category: Metabolic

Steps:
1. NADH + Dihydroxyacetone phosphate + Hydrogen Ion => NAD + Glycerol 3-phosphate; enzyme: Glycerol-3-phosphate dehydrogenase [NAD(+)], cytoplasmic (GPD1)
2. Isodocosanoyl-CoA + Glycerol 3-phosphate => Coenzyme A + LPA(i-22:0/0:0); enzyme: Dihydroxyacetone phosphate acyltransferase (GNPAT)
3. Transport: LPA(i-22:0/0:0) [Mitochondrial Outer Membrane] => LPA(i-22:0/0:0) [Endoplasmic Reticulum Membrane]
4. LPA(i-22:0/0:0) + Isodocosanoyl-CoA => Coenzyme A + PA(i-22:0/i-22:0); enzyme: 1-acyl-sn-glycerol-3-phosphate acyltransferase alpha (AGPAT1)
5. Water + PA(i-22:0/i-22:0) => DG(i-22:0/i-22:0/0:0) + Phosphate; enzyme: Lipin 1 (LPIN1)
6. Isotetracosanoyl-CoA + DG(i-22:0/i-22:0/0:0) => Coenzyme A + TG(i-22:0/i-22:0/i-24:0); enzyme: Diacylglycerol O-acyltransferase 1 (DGAT1)

Linked pathways:
Glycolysis via Dihydroxyacetone phosphate

Proteins:
Glycerol-3-phosphate dehydrogenase [NAD(+)], cytoplasmic (GPD1, Q5EA88); Dihydroxyacetone phosphate acyltransferase (GNPAT, A4IF87); Lipin 1 (LPIN1, E1BPE8); Diacylglycerol O-acyltransferase 1 (DGAT1, Q8MK44); 1-acyl-sn-glycerol-3-phosphate acyltransferase alpha (AGPAT1, Q95JH2)

Metabolites:
Coenzyme A; DG(i-22:0/i-22:0/0:0); Dihydroxyacetone phosphate; Glycerol 3-phosphate; Hydrogen Ion; Isodocosanoyl-CoA; Isotetracosanoyl-CoA; LPA(i-22:0/0:0); NAD; NADH; PA(i-22:0/i-22:0); Phosphate; TG(i-22:0/i-22:0/i-24:0); Water

Description:
A triglyceride (TG, triacylglycerol, TAG, or triacylglyceride) is an ester derived from glycerol and three fatty acids. Triglycerides are the main constituents of body fat in humans and other animals, as well as vegetable fat. They are also present in the blood to enable the bidirectional transference of adipose fat and blood glucose from the liver, and are a major component of human skin oils (Wikipedia). De novo biosynthesis of triglycerides is also known as the phosphatidic acid pathway, and it is mainly associated with the liver and adipose tissue. All membrane-localized enzymes are coloured dark green in the image. First, dihydroxyacetone phosphate (or glycerone phosphate) from glycolysis is used by the cytosolic enzyme glycerol-3-phosphate dehydrogenase [NAD(+)] to synthesize sn-glycerol 3-phosphate. Second, the mitochondrial outer membrane enzyme glycerol-3-phosphate acyltransferase esterifies an acyl-group to the sn-1 position of sn-glycerol 3-phosphate to form 1-acyl-sn-glycerol 3-phosphate (lysophosphatidic acid or LPA). The next three steps are localized to the endoplasmic reticulum membrane. The enzyme 1-acyl-sn-glycerol-3-phosphate acyltransferase converts LPA into phosphatidic acid (1,2-diacyl-sn-glycerol 3-phosphate) by esterifying an acyl-group to the sn-2 position of the glycerol backbone. Next, magnesium-dependent phosphatidate phosphatase catalyzes the conversion of phosphatidic acid into diacylglycerol. Last, the enzyme diacylglycerol O-acyltransferase synthesizes triacylglycerol from diacylglycerol and a fatty acyl-CoA.